Model Exported from COBRA Toolbox (emilpaulitz/PCM): glycerophospholipid metabolism
Organism: an organism or community that the file does not name
4 reactions.

reaction | equation | compartment | EC | gene rule | PMID
phospholipase D | H2O, water [cytosol] + [GP0101] PC(16:0/18:2(9Z,12Z)) [outerChloroplastEnvelopeMembrane] + 0.447201 prot_standard [chloroplast] => H+, proton [cytosol] + Choline [cytosol] + [GP1001] PA(16:0/18:2(9Z,12Z)), eukaryotic [outerChloroplastEnvelopeMembrane] | several | 3.1.4.4 | - | -
phospholipase D | H2O, water [cytosol] + [GP0101] PC(18:2(9Z,12Z)/18:2(9Z,12Z)) [outerChloroplastEnvelopeMembrane] + 0.447201 prot_standard [chloroplast] => H+, proton [cytosol] + Choline [cytosol] + [GP1001] PA(18:2(9Z,12Z)/18:2(9Z,12Z)) [outerChloroplastEnvelopeMembrane] | several | 3.1.4.4 | - | -
sn-Glycerol-3-phosphate:NAD+ 2-oxidoreductase | NADH + H+, proton + glycerone phosphate + 0.447201 prot_standard => sn-Glycerol 3-phosphate + NAD+ | chloroplast | 1.1.1.8 | - | -
sn-glycerol-3-phosphate:NADP+ 2-oxidoreductase | NADP+ + sn-Glycerol 3-phosphate + 0.447201 prot_standard => NADPH + H+, proton + glycerone phosphate | chloroplast | 1.1.1.94 | - | -